One subsystem of 33043.0 (lanl/friendlyNets), a genome-scale metabolic model of Coprococcus eutactus: 106 reactions and 76 genes.
The model file names no subsystems; reactions are grouped by the subsystem or pathway that their identifiers have in BiGG, VMH, KEGG or MetaCyc, so a group may be only a fragment of its pathway.

1. D-galactose transport via ABC system
   Galactose [extracellular space] + H2O [cytosol] + ATP [cytosol] -> Galactose [cytosol] + ADP [cytosol] + Phosphate [cytosol] + H+ [cytosol]
   Genes: NQ536_RS13480 or NQ536_RS13515 or NQ536_RS13510 or NQ536_RS13505

2. Lead (Pb+2) ABC transporter
   Pb [cytosol] + H2O [cytosol] + ATP [cytosol] -> Pb [extracellular space] + ADP [cytosol] + Phosphate [cytosol] + H+ [cytosol]
   Genes: NQ536_RS11675 or NQ536_RS08985 or NQ536_RS10225

3. oligopeptide-transporting ATPase, EC 3.6.3.23, 3.A.1.5.-
   L-alanylglycine [extracellular space] + H2O [cytosol] + ATP [cytosol] -> L-alanylglycine [cytosol] + ADP [cytosol] + Phosphate [cytosol] + H+ [cytosol]
   Genes: NQ536_RS00325

4. Dipeptide transport via ABC system (ala-thr), EC 3.A.1.5.-
   ala-L-Thr-L [extracellular space] + H2O [cytosol] + ATP [cytosol] -> ala-L-Thr-L [cytosol] + ADP [cytosol] + Phosphate [cytosol] + H+ [cytosol]
   Genes: NQ536_RS00325

5. Dipeptide transport via ABC system (ala-glu), EC 3.A.1.5.-
   ala-L-glu-L [extracellular space] + H2O [cytosol] + ATP [cytosol] -> ala-L-glu-L [cytosol] + ADP [cytosol] + Phosphate [cytosol] + H+ [cytosol]
   Genes: NQ536_RS00325

6. salicin transport via PEP:Pyr PTS
   Salicin [extracellular space] + Phosphoenolpyruvate [cytosol] <-> Salicin-6P [cytosol] + Pyruvate [cytosol]
   Genes: ptsP

7. D-glucosamine transport via PEP:Pyr PTS
   GLUM [extracellular space] + Phosphoenolpyruvate [cytosol] <-> D-Glucosamine phosphate [cytosol] + Pyruvate [cytosol]
   Genes: ptsP

8. D-fructose transport via PEP:Pyr PTS
   D-Fructose [extracellular space] + Phosphoenolpyruvate [cytosol] <-> D-fructose-1-phosphate [cytosol] + Pyruvate [cytosol]
   Genes: NQ536_RS02840 or NQ536_RS02840 or ptsP or NQ536_RS02840

9. mannitol transport via PEP:Pyr PTS
   D-Mannitol [extracellular space] + Phosphoenolpyruvate [cytosol] <-> D-mannitol-1-phosphate [cytosol] + Pyruvate [cytosol]
   Genes: ptsP

10. maltose transport via PEP:Pyr PTS
   Maltose [extracellular space] + Phosphoenolpyruvate [cytosol] <-> maltose-6-phosphate [cytosol] + Pyruvate [cytosol]
   Genes: ptsP

11. sucrose transport via PEP:Pyr PTS
   Sucrose [extracellular space] + Phosphoenolpyruvate [cytosol] <-> 6-Phosphosucrose [cytosol] + Pyruvate [cytosol]
   Genes: ptsP

12. Galactitol transport via PEP:Pyr PTS
   Dulcose [extracellular space] + Phosphoenolpyruvate [cytosol] <-> Galactitol 1-phosphate [cytosol] + Pyruvate [cytosol]
   Genes: ptsP

13. N-Acetyl-D-glucosamine transport via PEP:Pyr PTS
   N-Acetyl-D-glucosamine [extracellular space] + Phosphoenolpyruvate [cytosol] <-> N-Acetyl-D-glucosamine 6-phosphate [cytosol] + Pyruvate [cytosol]
   Genes: ptsP

14. arbutin transport via PEP:Pyr PTS
   Ursin [extracellular space] + Phosphoenolpyruvate [cytosol] <-> Arbutin-6P [cytosol] + Pyruvate [cytosol]
   Genes: ptsP

15. D-sorbitol transport via PEP:Pyr PTS (periplasm)
   Sorbitol [extracellular space] + Phosphoenolpyruvate [cytosol] <-> Sorbitol 6-phosphate [cytosol] + Pyruvate [cytosol]
   Genes: ptsP

16. D-mannose transport via PEP:Pyr PTS
   D-Mannose [extracellular space] + Phosphoenolpyruvate [cytosol] <-> D-mannose-6-phosphate [cytosol] + Pyruvate [cytosol]
   Genes: ptsP

17. D-glucose transport via PEP:Pyr PTS
   D-Glucose [extracellular space] + Phosphoenolpyruvate [cytosol] <-> Pyruvate [cytosol] + D-glucose-6-phosphate [cytosol]
   Genes: NQ536_RS02845 or NQ536_RS03605 or ptsP

18. trehalose transport via PEP:Pyr PTS
   TRHL [extracellular space] + Phosphoenolpyruvate [cytosol] <-> Trehalose 6-phosphate [cytosol] + Pyruvate [cytosol]
   Genes: ptsP

19. Na+/Proline-L symporter
   L-Proline [extracellular space] + Na+ [extracellular space] <-> L-Proline [cytosol] + Na+ [cytosol]
   Genes: putP or NQ536_RS09480

20. Cadmium-translocating P-type ATPase, EC 3.6.3.3, 3.6.3.46, 3.A.3.-.-
   Cd2+ [cytosol] + H2O [cytosol] + ATP [cytosol] -> Cd2+ [extracellular space] + ADP [cytosol] + Phosphate [cytosol] + H+ [cytosol]
   Genes: NQ536_RS11675 or NQ536_RS08985 or NQ536_RS10225

21. Cob(1)alamin transport via ABC system (periplasm), EC 3.6.3.33
   Cbl [extracellular space] + H2O [cytosol] + ATP [cytosol] -> Cbl [cytosol] + ADP [cytosol] + Phosphate [cytosol] + H+ [cytosol]
   Genes: NQ536_RS05395

22. ATP phosphohydrolase (glycerol-3-phosphate-importing), EC 3.6.3.20, 7.6.2.j
   Glycerol-3-phosphate [extracellular space] + H2O [cytosol] + ATP [cytosol] -> ADP [cytosol] + Phosphate [cytosol] + H+ [cytosol] + Glycerol-3-phosphate [cytosol]
   Genes: NQ536_RS01040 or NQ536_RS01045

23. Na+/glutamate symport
   L-Glutamate [extracellular space] + Na+ [extracellular space] <-> L-Glutamate [cytosol] + Na+ [cytosol]
   Genes: gltS

24. calcium transport in/out via proton antiporter, EC 2.A.19.-.-
   Ca2+ [cytosol] + H+ [extracellular space] <-> Ca2+ [extracellular space] + H+ [cytosol]
   Genes: NQ536_RS09485

25. Branched chain amino acid:H+ symporter (Leucine)
   L-Leucine [extracellular space] + H+ [extracellular space] <-> L-Leucine [cytosol] + H+ [cytosol]
   Genes: NQ536_RS10820 or NQ536_RS10815

26. chromate transport out via proton antiport, EC 2.A.51.-.-
   chromate [cytosol] + H+ [extracellular space] <-> chromate [extracellular space] + H+ [cytosol]
   Genes: NQ536_RS04490

27. oligopeptide-transporting ATPase, EC 3.6.3.23, 3.A.1.5.-
   Cys-Gly [extracellular space] + H2O [cytosol] + ATP [cytosol] -> Cys-Gly [cytosol] + ADP [cytosol] + Phosphate [cytosol] + H+ [cytosol]
   Genes: NQ536_RS00325

28. Ammonia transport via diffusion
   NH3 [extracellular space] <-> NH3 [cytosol]
   Genes: NQ536_RS12520

29. hexanesulfonate transport via ABC system
   hexanesulfonate [extracellular space] + H2O [cytosol] + ATP [cytosol] -> hexanesulfonate [cytosol] + ADP [cytosol] + Phosphate [cytosol] + H+ [cytosol]
   Genes: NQ536_RS08235

30. potassium irreversible transport via proton symporter, EC 2.A.37.-.-
   K+ [extracellular space] + H+ [extracellular space] <-> K+ [cytosol] + H+ [cytosol]
   Genes: WP_022058107.1 or NQ536_RS02675

31. NMN permease (periplasm)
   Nicotinamide ribonucleotide [extracellular space] <-> Nicotinamide ribonucleotide [cytosol]
   Genes: pnuC

32. oligopeptide-transporting ATPase, EC 3.6.3.23, 3.A.1.5.-
   Gly-Met [extracellular space] + H2O [cytosol] + ATP [cytosol] -> Gly-Met [cytosol] + ADP [cytosol] + Phosphate [cytosol] + H+ [cytosol]
   Genes: NQ536_RS00325

33. phosphate-transporting ATPase, EC 3.6.3.27, 3.A.1.7.-, 7.3.2.1
   Phosphate [extracellular space] + H2O [cytosol] + ATP [cytosol] -> ADP [cytosol] + 2 Phosphate [cytosol] + H+ [cytosol]
   Genes: NQ536_RS11600 or NQ536_RS01620 or NQ536_RS10210 or NQ536_RS11095 or NQ536_RS09375 or pstA or pstC or NQ536_RS10605 or pstB

34. zinc transport via ABC system, EC 3.A.1.15.-, 7.2.2.s
   Zn2+ [extracellular space] + H2O [cytosol] + ATP [cytosol] -> Zn2+ [cytosol] + ADP [cytosol] + Phosphate [cytosol] + H+ [cytosol]
   Genes: NQ536_RS01680 or NQ536_RS01690 or NQ536_RS01685

35. oligopeptide-transporting ATPase, EC 3.6.3.23, 3.A.1.5.-
   ala-L-asp-L [extracellular space] + H2O [cytosol] + ATP [cytosol] -> ala-L-asp-L [cytosol] + ADP [cytosol] + Phosphate [cytosol] + H+ [cytosol]
   Genes: NQ536_RS00325

36. Branched chain amino acid:H+ symporter (Isoleucine)
   L-Isoleucine [extracellular space] + H+ [extracellular space] <-> H+ [cytosol] + L-Isoleucine [cytosol]
   Genes: NQ536_RS10820 or NQ536_RS10815

37. melibiose transport in via symport
   Melibiose [extracellular space] + H+ [extracellular space] <-> Melibiose [cytosol] + H+ [cytosol]
   Genes: NQ536_RS11555

38. ethanesulfonate transport via ABC system
   ethanesulfonate [extracellular space] + H2O [cytosol] + ATP [cytosol] -> ethanesulfonate [cytosol] + ADP [cytosol] + Phosphate [cytosol] + H+ [cytosol]
   Genes: NQ536_RS08235

39. ATP phosphohydrolase (taurine-importing), EC 3.6.3.36, 3.A.1.17.-
   Taurine [extracellular space] + H2O [cytosol] + ATP [cytosol] -> Taurine [cytosol] + ADP [cytosol] + Phosphate [cytosol] + H+ [cytosol]
   Genes: NQ536_RS08235

40. Gly-Phe ABC transporters, EC 3.A.1.5.-
   Gly-Phe [extracellular space] + H2O [cytosol] + ATP [cytosol] -> ADP [cytosol] + Phosphate [cytosol] + H+ [cytosol] + Gly-Phe [cytosol]
   Genes: NQ536_RS00325

41. spermidine transport via ABC system, EC 3.6.3.31
   Spermidine [extracellular space] + H2O [cytosol] + ATP [cytosol] -> Spermidine [cytosol] + ADP [cytosol] + Phosphate [cytosol] + H+ [cytosol]
   Genes: potA or WP_044997953.1 or NQ536_RS12735 or NQ536_RS12730

42. Pantothenate sodium symporter (periplasm)
   PAN [extracellular space] + Na+ [extracellular space] <-> PAN [cytosol] + Na+ [cytosol]
   Genes: panF

43. D-xylose transport in via proton symport
   Xylose [extracellular space] + H+ [extracellular space] <-> Xylose [cytosol] + H+ [cytosol]
   Genes: NQ536_RS11325

44. Gly-Cys ABC transporters, EC 3.A.1.5.-
   Gly-Cys [extracellular space] + H2O [cytosol] + ATP [cytosol] -> ADP [cytosol] + Phosphate [cytosol] + H+ [cytosol] + Gly-Cys [cytosol]
   Genes: NQ536_RS00325

45. putrescine transport via ABC system, EC 3.6.3.31
   Putrescine [extracellular space] + H2O [cytosol] + ATP [cytosol] -> ADP [cytosol] + Phosphate [cytosol] + H+ [cytosol] + Putrescine [cytosol]
   Genes: potA or WP_044997953.1 or NQ536_RS12735 or NQ536_RS12730

46. Xanthine ion-coupled transport, EC 2.A.40.-.-
   XAN [extracellular space] + H+ [extracellular space] <-> H+ [cytosol] + XAN [cytosol]
   Genes: NQ536_RS05415 or NQ536_RS11055 or NQ536_RS09925 or NQ536_RS11060

47. oligopeptide-transporting ATPase, EC 3.6.3.23, 3.A.1.5.-
   Gly-Gln [extracellular space] + H2O [cytosol] + ATP [cytosol] -> ADP [cytosol] + Phosphate [cytosol] + H+ [cytosol] + Gly-Gln [cytosol]
   Genes: NQ536_RS00325

48. ATP phosphohydrolase (disaccharide-importing), EC 3.6.3.18
   Amylotriose [extracellular space] + H2O [cytosol] + ATP [cytosol] -> Amylotriose [cytosol] + ADP [cytosol] + Phosphate [cytosol] + H+ [cytosol]
   Genes: NQ536_RS00710

49. ATP phosphohydrolase (vitamin B12-importing), EC 3.6.3.33
   Vitamin B12r [extracellular space] + H2O [cytosol] + ATP [cytosol] -> Vitamin B12r [cytosol] + ADP [cytosol] + Phosphate [cytosol] + H+ [cytosol]
   Genes: NQ536_RS05395

50. iron (II) transport via diffusion (extracellular to periplasm)
   Fe2+ [cytosol] <-> Fe2+ [extracellular space]
   Genes: feoB or feoB

51. Maltose-ABC transport, EC 3.6.3.18, 3.6.3.19, 3.A.1.1.-
   H2O [cytosol] + ATP [cytosol] + Maltose [extracellular space] -> ADP [cytosol] + Phosphate [cytosol] + H+ [cytosol] + Maltose [cytosol]
   Genes: NQ536_RS00715 or NQ536_RS02300 or NQ536_RS01740 or NQ536_RS10300 or NQ536_RS01745 or NQ536_RS10295 or NQ536_RS00710 or NQ536_RS02305 or NQ536_RS00720 or NQ536_RS02295

52. Isethionate transport via ABC system
   Isethionate [extracellular space] + H2O [cytosol] + ATP [cytosol] -> Isethionate [cytosol] + ADP [cytosol] + Phosphate [cytosol] + H+ [cytosol]
   Genes: NQ536_RS08235

53. butanesulfonate transport via ABC system
   butanesulfonate [extracellular space] + H2O [cytosol] + ATP [cytosol] -> butanesulfonate [cytosol] + ADP [cytosol] + Phosphate [cytosol] + H+ [cytosol]
   Genes: NQ536_RS08235

54. formate transport in via proton symport
   Formate [extracellular space] + H+ [extracellular space] <-> Formate [cytosol] + H+ [cytosol]
   Genes: NQ536_RS06075

55. Gly-Try ABC transporters, EC 3.A.1.5.-
   Gly-Tyr [extracellular space] + H2O [cytosol] + ATP [cytosol] -> ADP [cytosol] + Phosphate [cytosol] + H+ [cytosol] + Gly-Tyr [cytosol]
   Genes: NQ536_RS00325

56. sulfate-transporting ATPase, EC 3.6.3.25
   Sulfate [extracellular space] + H2O [cytosol] + ATP [cytosol] -> ADP [cytosol] + Phosphate [cytosol] + Sulfate [cytosol] + H+ [cytosol]
   Genes: cysT and NQ536_RS01850 and NQ536_RS01855 and WP_186814606.1

57. sulfate transport in via proton symport, EC 2.A.53.-.-
   Sulfate [extracellular space] + H+ [extracellular space] <-> Sulfate [cytosol] + H+ [cytosol]
   Genes: NQ536_RS04990

58. ATP phosphohydrolase (ferric-ion-transporting), EC 3.6.3.30, 7.2.2.e
   fe3 [extracellular space] + H2O [cytosol] + ATP [cytosol] -> fe3 [cytosol] + ADP [cytosol] + Phosphate [cytosol] + H+ [cytosol]
   Genes: NQ536_RS05390

59. Proton sodium antiport
   H+ [cytosol] + Na+ [extracellular space] <-> H+ [extracellular space] + Na+ [cytosol]
   Genes: NQ536_RS09485 or NQ536_RS03445 or NQ536_RS03445 or NQ536_RS03785

60. cobalt (Co+2) transport via diffusion (extracellular to periplasm)
   Co2+ [cytosol] <-> Co2+ [extracellular space]
   Genes: NQ536_RS09475

61. Mercury (Hg+2) ABC transporter (periplasm)
   Hg2+ [cytosol] + H2O [cytosol] + ATP [cytosol] -> Hg2+ [extracellular space] + ADP [cytosol] + Phosphate [cytosol] + H+ [cytosol]
   Genes: NQ536_RS11675 or NQ536_RS08985 or NQ536_RS10225

62. oligopeptide-transporting ATPase, EC 3.6.3.23, 3.A.1.5.-
   Ala-Leu [extracellular space] + H2O [cytosol] + ATP [cytosol] -> ADP [cytosol] + Phosphate [cytosol] + H+ [cytosol] + Ala-Leu [cytosol]
   Genes: NQ536_RS00325

63. cysteate transport via ABC system
   L-Cysteate [extracellular space] + H2O [cytosol] + ATP [cytosol] -> L-Cysteate [cytosol] + ADP [cytosol] + Phosphate [cytosol] + H+ [cytosol]
   Genes: NQ536_RS08235

64. oligopeptide-transporting ATPase, EC 3.6.3.23
   gly-asp-L [extracellular space] + H2O [cytosol] + ATP [cytosol] -> ADP [cytosol] + Phosphate [cytosol] + H+ [cytosol] + gly-asp-L [cytosol]
   Genes: NQ536_RS00325

65. phosphate transport in/out via three Na+ symporter, EC 2.A.58.-.-
   Phosphate [extracellular space] + 3 Na+ [extracellular space] <-> Phosphate [cytosol] + 3 Na+ [cytosol]
   Genes: NQ536_RS10635 or NQ536_RS05695 or NQ536_RS10570

66. MOPS transport via ABC system
   MOPS [extracellular space] + H2O [cytosol] + ATP [cytosol] -> MOPS [cytosol] + ADP [cytosol] + Phosphate [cytosol] + H+ [cytosol]
   Genes: NQ536_RS08235

67. sulfoacetate transport via ABC system
   Sulfoacetate [extracellular space] + H2O [cytosol] + ATP [cytosol] -> Sulfoacetate [cytosol] + ADP [cytosol] + Phosphate [cytosol] + H+ [cytosol]
   Genes: NQ536_RS08235

68. Dipeptide transport via ABC system (gly-pro-L), EC 3.A.1.5.-
   gly-pro-L [extracellular space] + H2O [cytosol] + ATP [cytosol] -> ADP [cytosol] + Phosphate [cytosol] + H+ [cytosol] + gly-pro-L [cytosol]
   Genes: NQ536_RS00325

69. thiosulfate transport via ABC system, EC 3.6.3.25, 7.3.2.d
   H2S2O3 [extracellular space] + H2O [cytosol] + ATP [cytosol] -> ADP [cytosol] + Phosphate [cytosol] + H+ [cytosol] + H2S2O3 [cytosol]
   Genes: NQ536_RS01855 or WP_186814606.1

70. maltohexaose transport via ABC system (periplasm)
   Maltohexaose [extracellular space] + H2O [cytosol] + ATP [cytosol] -> ADP [cytosol] + Phosphate [cytosol] + H+ [cytosol] + Maltohexaose [cytosol]
   Genes: NQ536_RS00710

71. Gly-Leu ABC transporters, EC 3.A.1.5.-
   Gly-Leu [extracellular space] + H2O [cytosol] + ATP [cytosol] -> ADP [cytosol] + Phosphate [cytosol] + H+ [cytosol] + Gly-Leu [cytosol]
   Genes: NQ536_RS00325

72. Biotin ABC transporter
   BIOT [extracellular space] + H2O [cytosol] + ATP [cytosol] -> ADP [cytosol] + Phosphate [cytosol] + H+ [cytosol] + BIOT [cytosol]
   Genes: NQ536_RS13080

73. Vitamin ABC transport
   Vitamin B12 [extracellular space] + H2O [cytosol] + ATP [cytosol] -> Vitamin B12 [cytosol] + ADP [cytosol] + Phosphate [cytosol] + H+ [cytosol]
   Genes: NQ536_RS05395

74. Dipeptide transport via ABC system (gly-glu)
   gly-glu-L [extracellular space] + H2O [cytosol] + ATP [cytosol] -> ADP [cytosol] + Phosphate [cytosol] + H+ [cytosol] + gly-glu-L [cytosol]
   Genes: NQ536_RS00325

75. L-valine transport in via proton symport
   L-Valine [extracellular space] + H+ [extracellular space] <-> H+ [cytosol] + L-Valine [cytosol]
   Genes: NQ536_RS10820 or NQ536_RS10815

76. methanesulfonate transport via ABC system
   methanesulfonate [extracellular space] + H2O [cytosol] + ATP [cytosol] -> methanesulfonate [cytosol] + ADP [cytosol] + Phosphate [cytosol] + H+ [cytosol]
   Genes: NQ536_RS08235

77. oligopeptide-transporting ATPase, EC 3.6.3.23, 3.A.1.5.-
   Ala-Gln [extracellular space] + H2O [cytosol] + ATP [cytosol] -> ADP [cytosol] + Phosphate [cytosol] + H+ [cytosol] + Ala-Gln [cytosol]
   Genes: NQ536_RS00325

78. Uracil permease, EC 2.A.40.-.-
   Uracil [extracellular space] + H+ [extracellular space] <-> H+ [cytosol] + Uracil [cytosol]
   Genes: NQ536_RS11650 or NQ536_RS05415

79. Dipeptide transport via ABC system (met-ala), EC 3.A.1.5.-
   met-L-ala-L [extracellular space] + H2O [cytosol] + ATP [cytosol] -> ADP [cytosol] + Phosphate [cytosol] + H+ [cytosol] + met-L-ala-L [cytosol]
   Genes: NQ536_RS00325

80. Dipeptide transport via ABC system (gly-asn), EC 3.A.1.5.-
   gly-asn-L [extracellular space] + H2O [cytosol] + ATP [cytosol] -> gly-asn-L [cytosol] + ADP [cytosol] + Phosphate [cytosol] + H+ [cytosol]
   Genes: NQ536_RS00325

81. oligopeptide-transporting ATPase, EC 3.6.3.23, 3.A.1.5.-
   Ala-His [extracellular space] + H2O [cytosol] + ATP [cytosol] -> ADP [cytosol] + Phosphate [cytosol] + H+ [cytosol] + Ala-His [cytosol]
   Genes: NQ536_RS00325

82. Adenosylcobalamin transport via ABC system (periplasm), EC 3.6.3.33
   Calomide [extracellular space] + H2O [cytosol] + ATP [cytosol] -> Calomide [cytosol] + ADP [cytosol] + Phosphate [cytosol] + H+ [cytosol]
   Genes: NQ536_RS05395

83. H2Ot5
   H2O [cytosol] -> H2O [extracellular space]

84. O2 transport via diffusion
   O2 [extracellular space] <-> O2 [cytosol]

85. CO2 transporter via diffusion
   CO2 [extracellular space] <-> CO2 [cytosol]

86. CoA transporter
   CoA [extracellular space] -> CoA [cytosol]

87. Transport of 7,8-diaminononanoate, extracellular
   7-8-Diaminononanoate [cytosol] + H+ [cytosol] -> H+ [extracellular space] + 7-8-Diaminononanoate [extracellular space]

88. S-adenosylmethionine permease SAM3
   S-Adenosyl-L-methionine [extracellular space] + H+ [extracellular space] -> S-Adenosyl-L-methionine [cytosol] + H+ [cytosol]

89. Transport of deoxyadenosine, extracellular
   H+ [extracellular space] + Deoxyadenosine [extracellular space] -> H+ [cytosol] + Deoxyadenosine [cytosol]

90. NADH dehydrogenase (demethylmenaquinone-8 & 2.8 protons), EC 1.6.5.3
   NAD [cytosol] + 2.8 H+ [extracellular space] + 2-Demethylmenaquinol 8 [cytosol] -> NADH [cytosol] + 3.8 H+ [cytosol] + 2-Demethylmenaquinone 8 [cytosol]

91. Heme transport via ABC system
   H2O [cytosol] + ATP [cytosol] + Heme [extracellular space] -> ADP [cytosol] + Phosphate [cytosol] + Heme [cytosol] + H+ [cytosol]

92. Thiamine transporter
   H+ [extracellular space] + Thiamin [extracellular space] -> H+ [cytosol] + Thiamin [cytosol]

93. manganese transport in via proton symport, EC 2.A.55.-.-
   Mn2+ [extracellular space] + H+ [extracellular space] -> Mn2+ [cytosol] + H+ [cytosol]

94. Transport of 8-amino-7-oxononanoate, extracellular
   H+ [extracellular space] + 8-Amino-7-oxononanoate [extracellular space] -> H+ [cytosol] + 8-Amino-7-oxononanoate [cytosol]

95. folate transport via proton simport
   H+ [extracellular space] + Folate [extracellular space] -> H+ [cytosol] + Folate [cytosol]

96. 1,2 diacylglycerol transport via flipping (periplasm to cytoplasm, n-C18:0)
   1,2-Diacyl-sn-glycerol dioctadecanoyl [extracellular space] -> 1,2-Diacyl-sn-glycerol dioctadecanoyl [cytosol]

97. Reduced glutathione via ABC system (periplasm), EC 7.4.2.i
   H2O [cytosol] + ATP [cytosol] + GSH [extracellular space] -> ADP [cytosol] + Phosphate [cytosol] + GSH [cytosol] + H+ [cytosol]

98. Chloride/proton antiport
   H+ [cytosol] + 2 Cl- [extracellular space] -> H+ [extracellular space] + 2 Cl- [cytosol]

99. TRANS-RXNBWI-115525
   H+ [cytosol] + fe3 [extracellular space] -> H+ [extracellular space] + fe3 [cytosol]

100. Copper transport via ABC system
   Cu2+ [extracellular space] + H2O [cytosol] + ATP [cytosol] -> Cu2+ [cytosol] + ADP [cytosol] + Phosphate [cytosol] + H+ [cytosol]
   Genes: NQ536_RS11675 or NQ536_RS08985 or NQ536_RS10225

101. Copper-transporting ATPase, EC 3.6.3.-, 3.6.3.4, 3.A.3.-.-
   H2O [cytosol] + ATP [cytosol] + Cu2+ [cytosol] -> ADP [cytosol] + Phosphate [cytosol] + Cu2+ [extracellular space] + H+ [cytosol]
   Genes: NQ536_RS11675 or NQ536_RS08985 or NQ536_RS10225

102. magnesium transport in/out via permease (no H+), EC 1.A.35.-.-
   Mg [cytosol] <-> Mg [extracellular space]
   Genes: NQ536_RS09475

103. Mg2+-importing ATPase, EC 3.6.3.2, 7.2.2.m
   H2O [cytosol] + ATP [cytosol] + Mg [extracellular space] -> ADP [cytosol] + Phosphate [cytosol] + H+ [cytosol] + Mg [cytosol]

104. magnesium (Mg+2) transport in/out via proton antiport (periplasm)
   2 H+ [cytosol] + Mg [extracellular space] -> 2 H+ [extracellular space] + Mg [cytosol]

105. cytochrome-aa oxidase (2 protons translocated)
   cytochrome-aa-red [cytosol] + 0.5 O2 [cytosol] + 4 H+ [cytosol] -> cytochrome-aa-ox [cytosol] + H2O [cytosol] + 2 H+ [extracellular space]

106. cytochrome-aa reductase (menaquinol: 2 protons)
   Menaquinol 8 [cytosol] + cytochrome-aa-ox [cytosol] -> 2 H+ [extracellular space] + Menaquinone 8 [cytosol] + cytochrome-aa-red [cytosol]

Subsystem: Transport